Cardiolipin Biosynthesis CL(8:0/11:0/i-15:0/a-17:0) (SMP0667818)

Organism: Rattus norvegicus
Category: Metabolite Pathway / Metabolic
Propagated by homology from SMP0226877

Summary:
Cardiolipin (CL) is an important component of the inner mitochondrial membrane where it constitutes about 20% of the total lipid composition. It is essential for the optimal function of numerous enzymes that are involved in mitochondrial energy metabolism (Wikipedia). Cardiolipin biosynthesis occurs mainly in the mitochondria, but there also exists an alternative synthesis route for CDP-diacylglycerol that takes place in the endoplasmic reticulum. This second route may supplement this pathway. All membrane-localized enzymes are coloured dark green in the image. First, dihydroxyacetone phosphate (or glycerone phosphate) from glycolysis is used by the cytosolic enzyme glycerol-3-phosphate dehydrogenase [NAD(+)] to synthesize sn-glycerol 3-phosphate. Second, the mitochondrial outer membrane enzyme glycerol-3-phosphate acyltransferase esterifies an acyl-group to the sn-1 position of sn-glycerol 3-phosphate to form 1-acyl-sn-glycerol 3-phosphate (lysophosphatidic acid or LPA). Third, the enzyme 1-acyl-sn-glycerol-3-phosphate acyltransferase converts LPA into phosphatidic acid (PA or 1,2-diacyl-sn-glycerol 3-phosphate) by esterifying an acyl-group to the sn-2 position of the glycerol backbone. PA is then transferred to the inner mitochondrial membrane to continue cardiolipin synthesis. Fourth, magnesium-dependent phosphatidate cytidylyltransferase catalyzes the conversion of PA into CDP-diacylglycerol. Fifth, CDP-diacylglycerol--glycerol-3-phosphate 3-phosphatidyltransferase synthesizes phosphatidylglycerophosphate (PGP). Sixth, phosphatidylglycerophosphatase and protein-tyrosine phosphatase dephosphorylates PGP to form phosphatidylglycerol (PG). Last, cardiolipin synthase catalyzes the synthesis of cardiolipin by transferring a phosphatidyl group from a second CDP-diacylglycerol to PG. It requires a divalent metal cation cofactor.

References:
PMID 15057822, PMID 22673903, PMID 15489334, PMID 15632090